One subsystem of SRR9275525.asm1 (Gibbons-Lab/2021_microbiome_course_data), a genome-scale metabolic model of an organism or community that the file does not name: 93 reactions and 65 genes.
The model file names no subsystems; reactions are grouped by the subsystem or pathway that their identifiers have in BiGG, VMH, KEGG or MetaCyc, so a group may be only a fragment of its pathway.

1. S-Propane-1,2-diol facilitated transport
   (S)-Propane-1,2-diol [extracellular space] ⇌ (S)-Propane-1,2-diol [cytosol]
   Genes: k141_18_85

2. Lacaldehyde reductase (S-propane-1,2-diol forming), EC 1.1.1.77
   H+ + L-Lactaldehyde + NADH ⇌ (S)-Propane-1,2-diol + NAD+  (cytosol)
   Genes: k141_17_290

3. 2-dehydro-3-deoxy-D-arabinonate Aldolase
   2-dehydro-3-deoxy-D-arabinonate ⇌ Glycolaldehyde + Pyruvate  (cytosol)
   Genes: k141_9_21

4. 2-dehydro-D-gluconate reductase (NADH)
   2-Dehydro-D-gluconate + H+ + NADH → D-Gluconate + NAD+  (cytosol)
   Genes: k141_28_83

5. Gluconokinase, EC 2.7.1.12
   ATP + D-Gluconate → 6-Phospho-D-gluconate + ADP + H+  (cytosol)
   Genes: k141_14_115

6. Phosphogluconate phosphatase
   6-Phospho-D-gluconate + H2O → D-Gluconate + Phosphate  (cytosol)
   Genes: k141_21_33 or k141_28_20

7. 2-dehydro-D-gluconate reductase (NADPH), EC 1.1.1.215
   2-Dehydro-D-gluconate + H+ + NADPH → D-Gluconate + NADP+  (cytosol)
   Genes: k141_28_83

8. Alpha-amylase (periplasm)
   1,4-alpha-D-glucan → Maltohexaose  (periplasm)
   Genes: k141_13_1 or k141_21_12

9. Arbutin 6-phosphate glucohydrolase, EC 3.2.1.86
   Arbutin 6-phosphate + H2O → D-Glucose 6-phosphate + Hydroquinone  (cytosol)
   Genes: k141_25_51

10. Phosphoglucomutase, EC 5.4.2.2, 5.4.2.5, 5.4.2.8
   D-Glucose 1-phosphate ⇌ D-Glucose 6-phosphate  (cytosol)
   Genes: k141_21_33 or k141_28_20 or k141_7_26 or k141_9_24

11. N-acetylmuramate 6-phosphate hydrolase, EC 4.2.1.126
   N-acetylmuramate 6-phosphate + H2O → N-Acetyl-D-glucosamine 6-phosphate + D-Lactate  (cytosol)

12. N-acetylglucosamine-6-phosphate deacetylase, EC 3.5.1.25
   N-Acetyl-D-glucosamine 6-phosphate + H2O → Acetate + D-Glucosamine 6-phosphate  (cytosol)
   Genes: k141_25_40

13. N-acetylmannosamine 6-phosphate epimerase, EC 5.1.3.9
   N-Acetyl-D-mannosamine 6-phosphate ⇌ N-Acetyl-D-glucosamine 6-phosphate  (cytosol)

14. Adenosine hydrolase, EC 3.2.2.1, 3.2.2.7, 3.2.2.8
   Adenosine + H2O → Adenine + D-Ribose  (cytosol)
   Genes: k141_33_21

15. Ribokinase, EC 2.7.1.15
   ATP + D-Ribose → ADP + H+ + Alpha-D-Ribose 5-phosphate  (cytosol)
   Genes: k141_18_92

16. Phosphopentomutase, EC 5.4.2.2, 5.4.2.7
   Alpha-D-Ribose 1-phosphate ⇌ Alpha-D-Ribose 5-phosphate  (cytosol)
   Genes: k141_7_26 or k141_9_24

17. Ribose 5-phosphate phosphatase
   H2O + Alpha-D-Ribose 5-phosphate → Phosphate + D-Ribose  (cytosol)
   Genes: k141_17_235 or k141_28_20 or k141_33_260

18. Alcohol dehydrogenase (methanol), EC 1.1.1.244
   Methanol + NAD+ ⇌ Formaldehyde + H+ + NADH  (cytosol)
   Genes: k141_17_290

19. Alcohol dehydrogenase (glycerol), EC 1.1.1.21, 1.1.1.72
   D-Glyceraldehyde + H+ + NADH ⇌ Glycerol + NAD+  (cytosol)
   Genes: k141_17_290 or k141_7_72

20. Alcohol dehydrogenase (butanol), EC 1.1.1.-
   Butanol + NAD+ ⇌ Butanal + H+ + NADH  (cytosol)
   Genes: k141_17_290 or k141_7_72

21. Aldehyde dehydrogenase (butanal, NAD)
   Butanal + H2O + NAD+ → Butyrate (n-C4:0) + 2 H+ + NADH  (cytosol)

22. N-acetyl-D-mannosamine kinase, EC 2.7.1.60
   N-Acetyl-D-mannosamine + ATP → N-Acetyl-D-mannosamine 6-phosphate + ADP + H+  (cytosol)
   Genes: k141_17_253 or k141_17_260

23. L-arabinose isomerase, EC 5.3.1.4, 5.3.1.5
   L-Arabinose ⇌ L-Ribulose  (cytosol)
   Genes: k141_18_29

24. L-ribulokinase (L-ribulose), EC 2.7.1.16
   ATP + L-Ribulose → ADP + H+ + L-Ribulose 5-phosphate  (cytosol)
   Genes: k141_18_31

25. L-ribulose-phosphate 4-epimerase, EC 5.1.3.4
   L-Ribulose 5-phosphate ⇌ D-Xylulose 5-phosphate  (cytosol)
   Genes: k141_15_19 or k141_18_30

26. L-ascorbate 6-phosphate lactonase, EC 3.1.1.-
   L-ascorbate-6-phosphate + H2O → 3-keto-L-gulonate-6-phosphate + H+  (cytosol)

27. 3-keto-L-gulonate 6-phosphate decarboxylase, EC 4.1.1.85
   3-keto-L-gulonate-6-phosphate + H+ → CO2 + L-Xylulose 5-phosphate  (cytosol)

28. L-xylulose 5-phosphate 3-epimerase, EC 5.-.-.-, 5.1.3.22
   L-Xylulose 5-phosphate → L-Ribulose 5-phosphate  (cytosol)

29. 6-phospho-beta-glucosidase
   6-Phospho-beta-D-glucosyl-(1,4)-D-glucose + H2O → D-Glucose 6-phosphate + D-Glucose  (cytosol)
   Genes: k141_25_51

30. Xylose isomerase, EC 5.3.1.5
   D-Glucose ⇌ D-Fructose  (cytosol)
   Genes: k141_17_271

31. Hexokinase (D-fructose:ATP), EC 2.7.1.1, 2.7.1.4
   ATP + D-Fructose → ADP + D-Fructose 6-phosphate + H+  (cytosol)
   Genes: k141_18_92 or k141_7_76

32. D-fructose 6-phosphate phosphatase
   D-Fructose 6-phosphate + H2O → D-Fructose + Phosphate  (cytosol)
   Genes: k141_17_235 or k141_28_20 or k141_33_260

33. Mannose-6-phosphate isomerase, EC 5.3.1.8
   D-Mannose 6-phosphate ⇌ D-Fructose 6-phosphate  (cytosol)
   Genes: k141_15_100 or k141_15_62

34. Sorbitol-6-phosphate dehydrogenase, EC 1.1.1.140
   NAD+ + D-Sorbitol 6-phosphate ⇌ D-Fructose 6-phosphate + H+ + NADH  (cytosol)

35. 3,5-cyclic-nucleotide phosphodiesterase
   Cyclic diguanosine monophosphate + H2O → 5-Phosphoguanylyl(3->5)guanosine + H+  (cytosol)
   Genes: k141_17_105 or k141_17_291 or k141_18_15

36. Cytidine hydrolase, EC 3.2.2.3, 3.2.2.8
   Cytidine + H2O → Cytosine + D-Ribose  (cytosol)
   Genes: k141_33_21

37. Diacetylchitobiose-6-phosphate hydrolase
   Diacetylchitobiose-6-phosphate + H2O → N-Acetyl-D-glucosamine 6-phosphate + N-Acetyl-D-glucosamine  (cytosol)

38. 2,5-diketo-D-gluconate reductase
   2,5-diketo-D-gluconate + H+ + NADPH → 2-Dehydro-L-gulonate + NADP+  (cytosol)
   Genes: k141_18_17 or k141_33_32

39. 2-dehydro-L-gulonate reductase (NADH)
   2-Dehydro-L-gulonate + H+ + NADH → L-Idonate + NAD+  (cytosol)
   Genes: k141_28_83

40. L-idonate 5-dehydrogenase, EC 1.1.1.264, 1.1.1.366
   5-Dehydro-D-gluconate + H+ + NADH ⇌ L-Idonate + NAD+  (cytosol)

41. 2-dehydro-L-gulonate reductase (NADPH)
   2-Dehydro-L-gulonate + H+ + NADPH → L-Idonate + NADP+  (cytosol)
   Genes: k141_28_83

42. 2,5-diketo-D-gluconate reductase (NADH)
   2,5-diketo-D-gluconate + H+ + NADH → 5-Dehydro-D-gluconate + NAD+  (cytosol)
   Genes: k141_28_83

43. 5-dehydro-D-gluconate reductase, EC 1.1.1.69
   5-Dehydro-D-gluconate + H+ + NADPH → D-Gluconate + NADP+  (cytosol)
   Genes: k141_17_34

44. 2,5-diketo-D-gluconate reductase (NADPH), EC 1.1.1.215
   2,5-diketo-D-gluconate + H+ + NADPH → 5-Dehydro-D-gluconate + NADP+  (cytosol)
   Genes: k141_28_83

45. Deoxyribokinase, EC 2.7.1.15
   ATP + Deoxyribose → 2-Deoxy-D-ribose 5-phosphate + ADP + H+  (cytosol)
   Genes: k141_18_92

46. Deoxyribose-phosphate aldolase, EC 4.1.2.4
   2-Deoxy-D-ribose 5-phosphate → Acetaldehyde + Glyceraldehyde 3-phosphate  (cytosol)

47. D-fructose 1-phosphate phosphatase
   D-Fructose 1-phosphate + H2O → D-Fructose + Phosphate  (cytosol)
   Genes: k141_28_20 or k141_33_260

48. L-fuculose 1-phosphate aldolase, EC 4.1.2.17
   L-Fuculose 1-phosphate ⇌ Dihydroxyacetone phosphate + L-Lactaldehyde  (cytosol)
   Genes: k141_18_30

49. Alkaline phosphatase, EC 3.1.3.1, 3.1.3.2
   Dihydroxyacetone phosphate + H2O → Dihydroxyacetone + Phosphate  (cytosol)
   Genes: k141_28_20

50. Dihydroxyacetone phosphotransferase, EC 2.7.1.121
   Dihydroxyacetone + Phosphoenolpyruvate → Dihydroxyacetone phosphate + Pyruvate  (cytosol)
   Genes: k141_14_86

51. Glycerol-3-phosphate dehydrogenase (NADP), EC 1.1.1.94
   Glycerol 3-phosphate + NADP+ ⇌ Dihydroxyacetone phosphate + H+ + NADPH  (cytosol)
   Genes: k141_14_105

52. Beta-fructofuranosidase, EC 3.2.1.26
   H2O + Sucrose 6-phosphate → D-Fructose + D-Glucose 6-phosphate  (cytosol)
   Genes: k141_33_24

53. Glycerol-3-phosphatase, EC 3.1.3.2, 3.1.3.21
   Glycerol 3-phosphate + H2O → Glycerol + Phosphate  (cytosol)
   Genes: k141_17_235

54. A-galactosidase (melibiose), EC 3.2.1.22
   H2O + Melibiose → D-Galactose + D-Glucose  (cytosol)
   Genes: k141_21_12 or k141_25_8

55. Galactokinase, EC 2.7.1.6
   ATP + D-Galactose ⇌ ADP + Alpha-D-Galactose 1-phosphate + H+  (cytosol)
   Genes: k141_1_7

56. UDPglucose--hexose-1-phosphate uridylyltransferase, EC 2.7.7.12
   Alpha-D-Galactose 1-phosphate + UDPglucose ⇌ D-Glucose 1-phosphate + UDPgalactose  (cytosol)
   Genes: k141_1_8

57. Maltodextrin phosphorylase (maltopentaose), EC 2.4.1.1
   Maltopentaose + Phosphate ⇌ D-Glucose 1-phosphate + Maltotetraose  (cytosol)
   Genes: k141_29_56

58. Maltodextrin phosphorylase (maltohexaose), EC 2.4.1.1
   Maltohexaose + Phosphate ⇌ D-Glucose 1-phosphate + Maltopentaose  (cytosol)
   Genes: k141_29_56

59. Maltodextrin phosphorylase (maltoheptaose), EC 2.4.1.1
   Maltoheptaose + Phosphate ⇌ D-Glucose 1-phosphate + Maltohexaose  (cytosol)
   Genes: k141_29_56

60. Amylomaltase (maltohexaose), EC 2.4.1.25
   Maltose + Maltohexaose → D-Glucose + Maltoheptaose  (cytosol)
   Genes: k141_21_11 or k141_7_81

61. Maltodextrin glucosidase (maltoheptaose), EC 3.2.1.20
   H2O + Maltoheptaose → D-Glucose + Maltohexaose  (cytosol)
   Genes: k141_21_12 or k141_25_3

62. Maltodextrin glucosidase (maltohexaose), EC 3.2.1.20
   H2O + Maltohexaose → D-Glucose + Maltopentaose  (cytosol)
   Genes: k141_21_12 or k141_25_3

63. Amylomaltase (maltopentaose), EC 2.4.1.25
   Maltose + Maltopentaose → D-Glucose + Maltohexaose  (cytosol)
   Genes: k141_21_11 or k141_7_81

64. Maltodextrin glucosidase (maltopentaose), EC 3.2.1.20, 3.2.1.74
   H2O + Maltopentaose → D-Glucose + Maltotetraose  (cytosol)
   Genes: k141_21_12 or k141_25_3

65. Amylomaltase (maltotetraose), EC 2.4.1.25
   Maltose + Maltotetraose → D-Glucose + Maltopentaose  (cytosol)
   Genes: k141_21_11 or k141_7_81

66. Maltodextrin glucosidase (maltotetraose)
   H2O + Maltotetraose → D-Glucose + Maltotriose  (cytosol)
   Genes: k141_21_12 or k141_25_3

67. Amylomaltase (maltotriose), EC 2.4.1.25
   Maltose + Maltotriose → D-Glucose + Maltotetraose  (cytosol)
   Genes: k141_21_11 or k141_7_81

68. Maltodextrin glucosidase (maltotriose), EC 3.2.1.20
   H2O + Maltotriose → D-Glucose + Maltose  (cytosol)
   Genes: k141_21_12 or k141_25_3 or k141_25_38

69. Maltose trehalose isomerase, EC 5.4.99.16
   Trehalose ⇌ Maltose  (cytosol)
   Genes: k141_21_10 or k141_21_12 or k141_25_3

70. UDPglucose 4-epimerase, EC 5.1.3.2
   UDPglucose ⇌ UDPgalactose  (cytosol)
   Genes: k141_13_2 or k141_17_302

71. Galactitol-1-phosphate dehydrogenase, EC 1.1.1.251
   Galactitol 1-phosphate + NAD+ ⇌ H+ + NADH + D-Tagatose 6-phosphate  (cytosol)

72. Hydroxypyruvate reductase (NADH), EC 1.1.1.26, 1.1.1.29, 1.1.1.81
   H+ + Hydroxypyruvate + NADH → (R)-Glycerate + NAD+  (cytosol)
   Genes: k141_28_83 or k141_33_80 or k141_33_85

73. Hydroxypyruvate reductase (NADPH), EC 1.1.1.79, 1.1.1.81
   H+ + Hydroxypyruvate + NADPH → (R)-Glycerate + NADP+  (cytosol)
   Genes: k141_28_83 or k141_33_85

74. B-galactosidase, EC 3.2.1.108, 3.2.1.23
   H2O + Lactose → D-Galactose + D-Glucose  (cytosol)
   Genes: k141_25_14 or k141_25_41 or k141_25_45 or k141_30_25 or k141_30_42

75. B-galactosidase, EC 3.2.1.108, 3.2.1.23
   H2O + Lactose → D-Galactose + D-Glucose  (periplasm)
   Genes: k141_30_36

76. Malate decarboxylating oxidoreductase (decarboxylating), EC 1.1.1.83
   D-Malate + NAD+ → CO2 + NADH + Pyruvate  (cytosol)
   Genes: k141_8_21

77. 3-Methylbutanoyl-CoA:(acceptor) 2,3-oxidoreductase, EC 1.3.8.4, 1.3.8.7, 1.3.99.10
   FAD + Isovaleryl-CoA ⇌ 3-Methylbut-2-enoyl-CoA + FADH2  (cytosol)

78. 2-methylcitrate dehydratase, EC 4.2.1.79
   2-Methylcitrate → Cis-2-Methylaconitate + H2O  (cytosol)

79. 2-methylisocitrate dehydratase, EC 4.2.1.99
   Cis-2-Methylaconitate + H2O ⇌ Methylisocitrate  (cytosol)
   Genes: k141_33_145

80. Methylmalonyl-CoA decarboxylase, EC 4.1.1.41, 4.1.1.9
   H+ + (S)-Methylmalonyl-CoA → CO2 + Propanoyl-CoA  (cytosol)
   Genes: k141_19_2

81. Phosphate acetyltransferase, EC 2.3.1.222, 2.3.1.8
   Phosphate + Propanoyl-CoA → CoA + Propanoyl phosphate  (cytosol)
   Genes: k141_15_129

82. Propionate kinase, EC 2.7.2.15
   ADP + Propanoyl phosphate ⇌ ATP + Propionate (n-C3:0)  (cytosol)
   Genes: k141_15_128

83. 2-Oxobutanoate formate lyase, EC 2.3.1.54
   2-Oxobutanoate + CoA → Formate + Propanoyl-CoA  (cytosol)
   Genes: k141_30_21 or k141_33_264 or (k141_33_264 and k141_33_265)

84. Phosphoglycolate phosphatase, EC 3.1.3.18
   2-Phosphoglycolate + H2O → Glycolate + Phosphate  (cytosol)
   Genes: k141_21_33

85. Phosphomannomutase, EC 5.4.2.8
   D-Mannose 1-phosphate ⇌ D-Mannose 6-phosphate  (cytosol)
   Genes: k141_15_100 or k141_7_26 or k141_9_24

86. Mannose 6-phosphate phosphatase
   H2O + D-Mannose 6-phosphate → D-Mannose + Phosphate  (cytosol)
   Genes: k141_17_235 or k141_33_260

87. Propane-1,2-diol:NADP+ 1-oxidoreductase, EC 1.1.1
   H+ + D-Lactaldehyde + NADPH → (R)-Propane-1,2-diol + NADP+  (cytosol)
   Genes: k141_18_17 or k141_33_32

88. Ribulose-5-Phosphate Phosphatase
   H2O + D-Ribulose 5-phosphate → Phosphate + D-Ribulose  (cytosol)
   Genes: k141_28_20

89. Sucrose hydrolyzing enzyme, EC 2.4.1.10, 2.4.1.4, 2.4.1.9, 3.2.1.10, 3.2.1.20, 3.2.1.26, 3.2.1.48
   H2O + Sucrose → D-Fructose + D-Glucose  (cytosol)
   Genes: k141_25_3 or k141_33_24

90. Trehalose-6-phosphate hydrolase, EC 3.2.1.122, 3.2.1.93
   H2O + Alpha,alpha'-Trehalose 6-phosphate → D-Glucose 6-phosphate + D-Glucose  (cytosol)
   Genes: k141_25_3

91. Uridine hydrolase, EC 3.2.2.3
   H2O + Uridine → D-Ribose + Uracil  (cytosol)
   Genes: k141_33_21

92. Xylose isomerase, EC 5.3.1.5
   D-Xylose ⇌ D-Xylulose  (cytosol)
   Genes: k141_17_271

93. Xylulokinase, EC 2.7.1.17
   ATP + D-Xylulose → ADP + H+ + D-Xylulose 5-phosphate  (cytosol)
   Genes: k141_17_261 or k141_18_31

Subsystem: Alternate Carbon Metabolism